RBA model of TFA model of The Consensus Genome-Scale Metabolic Model of Yeast (SchubertP/DeleteriousGenes): Reactions with no subsystem (part 94 of 103)
Organism: Saccharomyces cerevisiae S288C
8844 reactions and 1384 genes.

- 0.054 Ala-tRNA(Ala) [cytoplasm] + 1.422 GTP [cytoplasm] + 4.977 H2O [cytoplasm] + 0.015 Cys-tRNA(Cys) [cytoplasm] + 0.027 Asp-tRNA(Asp) [cytoplasm] + 0.037 Glu-tRNA(Glu) [cytoplasm] + 0.043 Phe-tRNA(Phe) [cytoplasm] + 0.05 Gly-tRNA(Gly) [cytoplasm] + 0.018 His-tRNA(His) [cytoplasm] + 0.045 Ile-tRNA(Ile) [cytoplasm] + 0.037 Lys-tRNA(Lys) [cytoplasm] + 0.073 Leu-tRNA(Leu) [cytoplasm] + 0.017 Met-tRNA(Met) [cytoplasm] + 0.026 Asn-tRNA(Asn) [cytoplasm] + 0.027 Pro-tRNA(Pro) [cytoplasm] + 0.018 Gln-tRNA(Gln) [cytoplasm] + 0.024 Arg-tRNA(Arg) [cytoplasm] + 0.044 Ser-tRNA(Ser) [cytoplasm] + 0.038 Thr-tRNA(Thr) [cytoplasm] + 0.055 Val-tRNA(Val) [cytoplasm] + 0.012 Trp-tRNA(Trp) [cytoplasm] + 0.051 Tyr-tRNA(Tyr) [cytoplasm] + 0.001 FAD [cytoplasm] + 0.001 heme a [cytoplasm] + 3.555 ATP [cytoplasm] + 0.001 GPI anchored protein (1 short and 1 long chain FAs) [endoplasmic reticulum] + 0.002 protein N-glycosylated [cell envelope] → 0.054 tRNA(Ala) [cytoplasm] + 1.422 GDP [cytoplasm] + 4.977 phosphate [cytoplasm] + 5.688 H+ [cytoplasm] + 0.015 tRNA(Cys) [cytoplasm] + 0.027 tRNA(Asp) [cytoplasm] + 0.037 tRNA(Glu) [cytoplasm] + 0.043 tRNA(Phe) [cytoplasm] + 0.05 tRNA(Gly) [cytoplasm] + 0.018 tRNA(His) [cytoplasm] + 0.045 tRNA(Ile) [cytoplasm] + 0.037 tRNA(Lys) [cytoplasm] + 0.073 tRNA(Leu) [cytoplasm] + 0.017 tRNA(Met) [cytoplasm] + 0.026 tRNA(Asn) [cytoplasm] + 0.027 tRNA(Pro) [cytoplasm] + 0.018 tRNA(Gln) [cytoplasm] + 0.024 tRNA(Arg) [cytoplasm] + 0.044 tRNA(Ser) [cytoplasm] + 0.038 tRNA(Thr) [cytoplasm] + 0.055 tRNA(Val) [cytoplasm] + 0.012 tRNA(Trp) [cytoplasm] + 0.051 tRNA(Tyr) [cytoplasm] + 0.711 capacity pm_translation [cytoplasm] + 3.555 ADP [cytoplasm] + 0.03555 capacity pm_folding [cytoplasm] + 0.003 protein [endoplasmic reticulum] + 0.711 capacity pm_secretion [cytoplasm] + macromolecule YOR381W (Q08905) [cell envelope]. production reaction for YOR381W (µmol), no gene assigned.
- macromolecule YOR381W (Q08905) [cell envelope] + 45 fwd efficiency r_4275_iso6_enzyme [cytoplasm] + 45 rev efficiency r_4275_iso6_enzyme [cytoplasm] → 0.711 compartment density for ce [cell envelope] + 0.711 compartment density for cell [cell]. r_4275_iso6_enzyme concentration (µmol), encoded by FRE3 [YOR381W].
- 0.045 Ala-tRNA(Ala) [cytoplasm] + 1.388 GTP [cytoplasm] + 4.858 H2O [cytoplasm] + 0.012 Cys-tRNA(Cys) [cytoplasm] + 0.028 Asp-tRNA(Asp) [cytoplasm] + 0.043 Glu-tRNA(Glu) [cytoplasm] + 0.044 Phe-tRNA(Phe) [cytoplasm] + 0.044 Gly-tRNA(Gly) [cytoplasm] + 0.024 His-tRNA(His) [cytoplasm] + 0.05 Ile-tRNA(Ile) [cytoplasm] + 0.048 Lys-tRNA(Lys) [cytoplasm] + 0.075 Leu-tRNA(Leu) [cytoplasm] + 0.015 Met-tRNA(Met) [cytoplasm] + 0.022 Asn-tRNA(Asn) [cytoplasm] + 0.018 Pro-tRNA(Pro) [cytoplasm] + 0.012 Gln-tRNA(Gln) [cytoplasm] + 0.034 Arg-tRNA(Arg) [cytoplasm] + 0.042 Ser-tRNA(Ser) [cytoplasm] + 0.036 Thr-tRNA(Thr) [cytoplasm] + 0.047 Val-tRNA(Val) [cytoplasm] + 0.021 Trp-tRNA(Trp) [cytoplasm] + 0.034 Tyr-tRNA(Tyr) [cytoplasm] + 0.001 FAD [cytoplasm] + 3.47 ATP [cytoplasm] + 0.001 GPI anchored protein (1 short and 1 long chain FAs) [endoplasmic reticulum] + 0.002 protein N-glycosylated [cell envelope] → 0.045 tRNA(Ala) [cytoplasm] + 1.388 GDP [cytoplasm] + 4.858 phosphate [cytoplasm] + 5.552 H+ [cytoplasm] + 0.012 tRNA(Cys) [cytoplasm] + 0.028 tRNA(Asp) [cytoplasm] + 0.043 tRNA(Glu) [cytoplasm] + 0.044 tRNA(Phe) [cytoplasm] + 0.044 tRNA(Gly) [cytoplasm] + 0.024 tRNA(His) [cytoplasm] + 0.05 tRNA(Ile) [cytoplasm] + 0.048 tRNA(Lys) [cytoplasm] + 0.075 tRNA(Leu) [cytoplasm] + 0.015 tRNA(Met) [cytoplasm] + 0.022 tRNA(Asn) [cytoplasm] + 0.018 tRNA(Pro) [cytoplasm] + 0.012 tRNA(Gln) [cytoplasm] + 0.034 tRNA(Arg) [cytoplasm] + 0.042 tRNA(Ser) [cytoplasm] + 0.036 tRNA(Thr) [cytoplasm] + 0.047 tRNA(Val) [cytoplasm] + 0.021 tRNA(Trp) [cytoplasm] + 0.034 tRNA(Tyr) [cytoplasm] + 0.694 capacity pm_translation [cytoplasm] + 3.47 ADP [cytoplasm] + 0.0347 capacity pm_folding [cytoplasm] + 0.003 protein [endoplasmic reticulum] + 0.694 capacity pm_secretion [cytoplasm] + macromolecule YOR384W (Q08908) [cell envelope]. production reaction for YOR384W (µmol), no gene assigned.
- macromolecule YOR384W (Q08908) [cell envelope] + 45 fwd efficiency r_4275_iso7_enzyme [cytoplasm] + 45 rev efficiency r_4275_iso7_enzyme [cytoplasm] → 0.694 compartment density for ce [cell envelope] + 0.694 compartment density for cell [cell]. r_4275_iso7_enzyme concentration (µmol), encoded by FRE5 [YOR384W].
- 0.032 Ala-tRNA(Ala) + 0.752 GTP + 1.128 H2O + 0.004 Cys-tRNA(Cys) + 0.024 Asp-tRNA(Asp) + 0.028 Glu-tRNA(Glu) + 0.008 Phe-tRNA(Phe) + 0.03 Gly-tRNA(Gly) + 0.009 His-tRNA(His) + 0.025 Ile-tRNA(Ile) + 0.029 Lys-tRNA(Lys) + 0.029 Leu-tRNA(Leu) + 0.006 Met-tRNA(Met) + 0.022 Asn-tRNA(Asn) + 0.012 Pro-tRNA(Pro) + 0.013 Gln-tRNA(Gln) + 0.018 Arg-tRNA(Arg) + 0.017 Ser-tRNA(Ser) + 0.018 Thr-tRNA(Thr) + 0.033 Val-tRNA(Val) + 0.003 Trp-tRNA(Trp) + 0.016 Tyr-tRNA(Tyr) + 0.376 ATP → 0.032 tRNA(Ala) + 0.752 GDP + 1.128 phosphate + 1.504 H+ + 0.004 tRNA(Cys) + 0.024 tRNA(Asp) + 0.028 tRNA(Glu) + 0.008 tRNA(Phe) + 0.03 tRNA(Gly) + 0.009 tRNA(His) + 0.025 tRNA(Ile) + 0.029 tRNA(Lys) + 0.029 tRNA(Leu) + 0.006 tRNA(Met) + 0.022 tRNA(Asn) + 0.012 tRNA(Pro) + 0.013 tRNA(Gln) + 0.018 tRNA(Arg) + 0.017 tRNA(Ser) + 0.018 tRNA(Thr) + 0.033 tRNA(Val) + 0.003 tRNA(Trp) + 0.016 tRNA(Tyr) + 0.376 capacity pm_translation + 0.376 ADP + 0.0188 capacity pm_folding + macromolecule YOR388C (Q08911) in the cytoplasm. production reaction for YOR388C (µmol), no gene assigned.
- macromolecule YOR388C (Q08911) [cytoplasm] + 28.188 fwd efficiency FDH_enzyme [cytoplasm] → 0.376 compartment density for c [cytoplasm] + 0.376 compartment density for cell [cell]. FDH_enzyme concentration (µmol), encoded by FDH1 [YOR388C].
- 0.023 Ala-tRNA(Ala) + 0.474 GTP + 0.711 H2O + 0.001 Cys-tRNA(Cys) + 0.015 Asp-tRNA(Asp) + 0.012 Glu-tRNA(Glu) + 0.015 Phe-tRNA(Phe) + 0.022 Gly-tRNA(Gly) + 0.006 His-tRNA(His) + 0.018 Ile-tRNA(Ile) + 0.019 Lys-tRNA(Lys) + 0.018 Leu-tRNA(Leu) + 0.002 Met-tRNA(Met) + 0.012 Asn-tRNA(Asn) + 0.009 Pro-tRNA(Pro) + 0.001 Gln-tRNA(Gln) + 0.008 Arg-tRNA(Arg) + 0.015 Ser-tRNA(Ser) + 0.016 Thr-tRNA(Thr) + 0.013 Val-tRNA(Val) + 0.002 Trp-tRNA(Trp) + 0.01 Tyr-tRNA(Tyr) + 0.237 ATP → 0.023 tRNA(Ala) + 0.474 GDP + 0.711 phosphate + 0.948 H+ + 0.001 tRNA(Cys) + 0.015 tRNA(Asp) + 0.012 tRNA(Glu) + 0.015 tRNA(Phe) + 0.022 tRNA(Gly) + 0.006 tRNA(His) + 0.018 tRNA(Ile) + 0.019 tRNA(Lys) + 0.018 tRNA(Leu) + 0.002 tRNA(Met) + 0.012 tRNA(Asn) + 0.009 tRNA(Pro) + 0.001 tRNA(Gln) + 0.008 tRNA(Arg) + 0.015 tRNA(Ser) + 0.016 tRNA(Thr) + 0.013 tRNA(Val) + 0.002 tRNA(Trp) + 0.01 tRNA(Tyr) + 0.237 capacity pm_translation + 0.237 ADP + 0.01185 capacity pm_folding + macromolecule YOR391C (Q08914) in the cytoplasm. production reaction for YOR391C (µmol), no gene assigned.
- macromolecule YOR391C (Q08914) [cytoplasm] + 6.156 fwd efficiency GLYOX3_iso3_enzyme [cytoplasm] + 6.156 rev efficiency GLYOX3_iso3_enzyme [cytoplasm] → 0.237 compartment density for c [cytoplasm] + 0.237 compartment density for cell [cell]. GLYOX3_iso3_enzyme concentration (µmol), encoded by HSP33 [YOR391C].
- 0.046 Ala-tRNA(Ala) + 0.874 GTP + 1.311 H2O + 0.007 Cys-tRNA(Cys) + 0.026 Asp-tRNA(Asp) + 0.032 Glu-tRNA(Glu) + 0.012 Phe-tRNA(Phe) + 0.038 Gly-tRNA(Gly) + 0.01 His-tRNA(His) + 0.033 Ile-tRNA(Ile) + 0.025 Lys-tRNA(Lys) + 0.037 Leu-tRNA(Leu) + 0.008 Met-tRNA(Met) + 0.021 Asn-tRNA(Asn) + 0.016 Pro-tRNA(Pro) + 0.011 Gln-tRNA(Gln) + 0.017 Arg-tRNA(Arg) + 0.032 Ser-tRNA(Ser) + 0.019 Thr-tRNA(Thr) + 0.028 Val-tRNA(Val) + 0.005 Trp-tRNA(Trp) + 0.014 Tyr-tRNA(Tyr) + 0.001 Mg(2+) + 0.437 ATP → 0.046 tRNA(Ala) + 0.874 GDP + 1.311 phosphate + 1.748 H+ + 0.007 tRNA(Cys) + 0.026 tRNA(Asp) + 0.032 tRNA(Glu) + 0.012 tRNA(Phe) + 0.038 tRNA(Gly) + 0.01 tRNA(His) + 0.033 tRNA(Ile) + 0.025 tRNA(Lys) + 0.037 tRNA(Leu) + 0.008 tRNA(Met) + 0.021 tRNA(Asn) + 0.016 tRNA(Pro) + 0.011 tRNA(Gln) + 0.017 tRNA(Arg) + 0.032 tRNA(Ser) + 0.019 tRNA(Thr) + 0.028 tRNA(Val) + 0.005 tRNA(Trp) + 0.014 tRNA(Tyr) + 0.437 capacity pm_translation + 0.437 ADP + 0.02185 capacity pm_folding + macromolecule YOR393W (P0CX10) in the cytoplasm. production reaction for YOR393W (µmol), no gene assigned.
- macromolecule YOR393W (P0CX10) [cytoplasm] + 98.3863 fwd efficiency ENO_iso4_enzyme [cytoplasm] + 98.3863 rev efficiency ENO_iso4_enzyme [cytoplasm] → 0.437 compartment density for c [cytoplasm] + 0.437 compartment density for cell [cell]. ENO_iso4_enzyme concentration (µmol), encoded by ERR1 [YOR393W].
- 0.008 Ala-tRNA(Ala) [cytoplasm] + 0.242 GTP [cytoplasm] + 0.484 H2O [cytoplasm] + 0.001 Cys-tRNA(Cys) [cytoplasm] + 0.005 Asp-tRNA(Asp) [cytoplasm] + 0.006 Glu-tRNA(Glu) [cytoplasm] + 0.003 Phe-tRNA(Phe) [cytoplasm] + 0.007 Gly-tRNA(Gly) [cytoplasm] + 0.006 Ile-tRNA(Ile) [cytoplasm] + 0.012 Lys-tRNA(Lys) [cytoplasm] + 0.009 Leu-tRNA(Leu) [cytoplasm] + 0.002 Met-tRNA(Met) [cytoplasm] + 0.007 Asn-tRNA(Asn) [cytoplasm] + 0.007 Pro-tRNA(Pro) [cytoplasm] + 0.001 Gln-tRNA(Gln) [cytoplasm] + 0.012 Arg-tRNA(Arg) [cytoplasm] + 0.006 Ser-tRNA(Ser) [cytoplasm] + 0.008 Thr-tRNA(Thr) [cytoplasm] + 0.016 Val-tRNA(Val) [cytoplasm] + 0.002 Trp-tRNA(Trp) [cytoplasm] + 0.003 Tyr-tRNA(Tyr) [cytoplasm] + 0.242 ATP [cytoplasm] + 0.121 ATP [mitochondrion] + 0.121 H2O [mitochondrion] → 0.008 tRNA(Ala) [cytoplasm] + 0.242 GDP [cytoplasm] + 0.484 phosphate [cytoplasm] + 0.605 H+ [cytoplasm] + 0.001 tRNA(Cys) [cytoplasm] + 0.005 tRNA(Asp) [cytoplasm] + 0.006 tRNA(Glu) [cytoplasm] + 0.003 tRNA(Phe) [cytoplasm] + 0.007 tRNA(Gly) [cytoplasm] + 0.006 tRNA(Ile) [cytoplasm] + 0.012 tRNA(Lys) [cytoplasm] + 0.009 tRNA(Leu) [cytoplasm] + 0.002 tRNA(Met) [cytoplasm] + 0.007 tRNA(Asn) [cytoplasm] + 0.007 tRNA(Pro) [cytoplasm] + 0.001 tRNA(Gln) [cytoplasm] + 0.012 tRNA(Arg) [cytoplasm] + 0.006 tRNA(Ser) [cytoplasm] + 0.008 tRNA(Thr) [cytoplasm] + 0.016 tRNA(Val) [cytoplasm] + 0.002 tRNA(Trp) [cytoplasm] + 0.003 tRNA(Tyr) [cytoplasm] + 0.121 capacity pm_translation [cytoplasm] + 0.242 ADP [cytoplasm] + 0.00605 capacity pm_folding [cytoplasm] + 0.00605 capacity pm_tom_translocation [cytoplasm] + 0.121 ADP [mitochondrion] + 0.121 phosphate [mitochondrion] + 0.121 H+ [mitochondrion] + 0.00605 capacity pm_tim23_translocation [cytoplasm] + macromolecule YPL013C (Q02608) [mitochondrion]. production reaction for YPL013C (µmol), no gene assigned.
- 0.022 Ala-tRNA(Ala) [cytoplasm] + 0.714 GTP [cytoplasm] + 1.071 H2O [cytoplasm] + 0.007 Cys-tRNA(Cys) [cytoplasm] + 0.026 Asp-tRNA(Asp) [cytoplasm] + 0.027 Glu-tRNA(Glu) [cytoplasm] + 0.019 Phe-tRNA(Phe) [cytoplasm] + 0.021 Gly-tRNA(Gly) [cytoplasm] + 0.012 His-tRNA(His) [cytoplasm] + 0.016 Ile-tRNA(Ile) [cytoplasm] + 0.03 Lys-tRNA(Lys) [cytoplasm] + 0.034 Leu-tRNA(Leu) [cytoplasm] + 0.005 Met-tRNA(Met) [cytoplasm] + 0.012 Asn-tRNA(Asn) [cytoplasm] + 0.02 Pro-tRNA(Pro) [cytoplasm] + 0.015 Gln-tRNA(Gln) [cytoplasm] + 0.011 Arg-tRNA(Arg) [cytoplasm] + 0.029 Ser-tRNA(Ser) [cytoplasm] + 0.014 Thr-tRNA(Thr) [cytoplasm] + 0.025 Val-tRNA(Val) [cytoplasm] + 0.003 Trp-tRNA(Trp) [cytoplasm] + 0.009 Tyr-tRNA(Tyr) [cytoplasm] + 0.001 Zn(2+) [cytoplasm] + 0.357 ATP [cytoplasm] → 0.022 tRNA(Ala) [cytoplasm] + 0.714 GDP [cytoplasm] + 1.071 phosphate [cytoplasm] + 1.428 H+ [cytoplasm] + 0.007 tRNA(Cys) [cytoplasm] + 0.026 tRNA(Asp) [cytoplasm] + 0.027 tRNA(Glu) [cytoplasm] + 0.019 tRNA(Phe) [cytoplasm] + 0.021 tRNA(Gly) [cytoplasm] + 0.012 tRNA(His) [cytoplasm] + 0.016 tRNA(Ile) [cytoplasm] + 0.03 tRNA(Lys) [cytoplasm] + 0.034 tRNA(Leu) [cytoplasm] + 0.005 tRNA(Met) [cytoplasm] + 0.012 tRNA(Asn) [cytoplasm] + 0.02 tRNA(Pro) [cytoplasm] + 0.015 tRNA(Gln) [cytoplasm] + 0.011 tRNA(Arg) [cytoplasm] + 0.029 tRNA(Ser) [cytoplasm] + 0.014 tRNA(Thr) [cytoplasm] + 0.025 tRNA(Val) [cytoplasm] + 0.003 tRNA(Trp) [cytoplasm] + 0.009 tRNA(Tyr) [cytoplasm] + 0.357 capacity pm_translation [cytoplasm] + 0.357 ADP [cytoplasm] + 0.01785 capacity pm_folding [cytoplasm] + macromolecule YPL015C (P53686) [nucleus]. production reaction for YPL015C (µmol), no gene assigned.
- macromolecule YPL015C (P53686) [nucleus] + 1.638 fwd efficiency r_0767_iso5_enzyme [cytoplasm] → 0.357 compartment density for n [nucleus] + 0.357 compartment density for cell [cell]. r_0767_iso5_enzyme concentration (µmol), encoded by HST2 [YPL015C].
- 0.046 Ala-tRNA(Ala) + 1.314 GTP + 1.971 H2O + 0.006 Cys-tRNA(Cys) + 0.042 Asp-tRNA(Asp) + 0.052 Glu-tRNA(Glu) + 0.03 Phe-tRNA(Phe) + 0.043 Gly-tRNA(Gly) + 0.017 His-tRNA(His) + 0.049 Ile-tRNA(Ile) + 0.037 Lys-tRNA(Lys) + 0.064 Leu-tRNA(Leu) + 0.01 Met-tRNA(Met) + 0.024 Asn-tRNA(Asn) + 0.033 Pro-tRNA(Pro) + 0.02 Gln-tRNA(Gln) + 0.032 Arg-tRNA(Arg) + 0.054 Ser-tRNA(Ser) + 0.036 Thr-tRNA(Thr) + 0.028 Val-tRNA(Val) + 0.012 Trp-tRNA(Trp) + 0.022 Tyr-tRNA(Tyr) + 0.001 FAD + 0.657 ATP → 0.046 tRNA(Ala) + 1.314 GDP + 1.971 phosphate + 2.628 H+ + 0.006 tRNA(Cys) + 0.042 tRNA(Asp) + 0.052 tRNA(Glu) + 0.03 tRNA(Phe) + 0.043 tRNA(Gly) + 0.017 tRNA(His) + 0.049 tRNA(Ile) + 0.037 tRNA(Lys) + 0.064 tRNA(Leu) + 0.01 tRNA(Met) + 0.024 tRNA(Asn) + 0.033 tRNA(Pro) + 0.02 tRNA(Gln) + 0.032 tRNA(Arg) + 0.054 tRNA(Ser) + 0.036 tRNA(Thr) + 0.028 tRNA(Val) + 0.012 tRNA(Trp) + 0.022 tRNA(Tyr) + 0.657 capacity pm_translation + 0.657 ADP + 0.03285 capacity pm_folding + macromolecule YPL023C (P46151) in the cytoplasm. production reaction for YPL023C (µmol), no gene assigned.
- 0.053 Ala-tRNA(Ala) [cytoplasm] + 0.796 GTP [cytoplasm] + 1.592 H2O [cytoplasm] + 0.006 Cys-tRNA(Cys) [cytoplasm] + 0.019 Asp-tRNA(Asp) [cytoplasm] + 0.022 Glu-tRNA(Glu) [cytoplasm] + 0.012 Phe-tRNA(Phe) [cytoplasm] + 0.038 Gly-tRNA(Gly) [cytoplasm] + 0.006 His-tRNA(His) [cytoplasm] + 0.025 Ile-tRNA(Ile) [cytoplasm] + 0.03 Lys-tRNA(Lys) [cytoplasm] + 0.029 Leu-tRNA(Leu) [cytoplasm] + 0.005 Met-tRNA(Met) [cytoplasm] + 0.019 Asn-tRNA(Asn) [cytoplasm] + 0.015 Pro-tRNA(Pro) [cytoplasm] + 0.016 Gln-tRNA(Gln) [cytoplasm] + 0.011 Arg-tRNA(Arg) [cytoplasm] + 0.027 Ser-tRNA(Ser) [cytoplasm] + 0.016 Thr-tRNA(Thr) [cytoplasm] + 0.039 Val-tRNA(Val) [cytoplasm] + 0.003 Trp-tRNA(Trp) [cytoplasm] + 0.007 Tyr-tRNA(Tyr) [cytoplasm] + 0.796 ATP [cytoplasm] + 0.398 ATP [mitochondrion] + 0.398 H2O [mitochondrion] → 0.053 tRNA(Ala) [cytoplasm] + 0.796 GDP [cytoplasm] + 1.592 phosphate [cytoplasm] + 1.99 H+ [cytoplasm] + 0.006 tRNA(Cys) [cytoplasm] + 0.019 tRNA(Asp) [cytoplasm] + 0.022 tRNA(Glu) [cytoplasm] + 0.012 tRNA(Phe) [cytoplasm] + 0.038 tRNA(Gly) [cytoplasm] + 0.006 tRNA(His) [cytoplasm] + 0.025 tRNA(Ile) [cytoplasm] + 0.03 tRNA(Lys) [cytoplasm] + 0.029 tRNA(Leu) [cytoplasm] + 0.005 tRNA(Met) [cytoplasm] + 0.019 tRNA(Asn) [cytoplasm] + 0.015 tRNA(Pro) [cytoplasm] + 0.016 tRNA(Gln) [cytoplasm] + 0.011 tRNA(Arg) [cytoplasm] + 0.027 tRNA(Ser) [cytoplasm] + 0.016 tRNA(Thr) [cytoplasm] + 0.039 tRNA(Val) [cytoplasm] + 0.003 tRNA(Trp) [cytoplasm] + 0.007 tRNA(Tyr) [cytoplasm] + 0.398 capacity pm_translation [cytoplasm] + 0.796 ADP [cytoplasm] + 0.0199 capacity pm_folding [cytoplasm] + 0.0199 capacity pm_tom_translocation [cytoplasm] + 0.398 ADP [mitochondrion] + 0.398 phosphate [mitochondrion] + 0.398 H+ [mitochondrion] + 0.0199 capacity pm_tim23_translocation [cytoplasm] + macromolecule YPL028W (P41338) [mitochondrion]. production reaction for YPL028W (µmol), no gene assigned.
- macromolecule YPL028W (P41338) [mitochondrion] + 36.2453 fwd efficiency ACACT1m_enzyme [cytoplasm] + 32.6208 rev efficiency ACACT1m_enzyme [cytoplasm] → 0.398 compartment density for m [mitochondrion] + 0.398 compartment density for cell [cell]. ACACT1m_enzyme concentration (µmol), encoded by ERG10 [YPL028W].
- macromolecule YPL028W (P41338) [mitochondrion] + 9.63 fwd efficiency ACACT1r_enzyme [cytoplasm] + 9.63 rev efficiency ACACT1r_enzyme [cytoplasm] → 0.398 compartment density for m [mitochondrion] + 0.398 compartment density for cell [cell]. ACACT1r_enzyme concentration (µmol), encoded by ERG10 [YPL028W].
- 0.103 Ala-tRNA(Ala) [cytoplasm] + 1.894 GTP [cytoplasm] + 6.629 H2O [cytoplasm] + 0.009 Cys-tRNA(Cys) [cytoplasm] + 0.053 Asp-tRNA(Asp) [cytoplasm] + 0.061 Glu-tRNA(Glu) [cytoplasm] + 0.037 Phe-tRNA(Phe) [cytoplasm] + 0.076 Gly-tRNA(Gly) [cytoplasm] + 0.013 His-tRNA(His) [cytoplasm] + 0.069 Ile-tRNA(Ile) [cytoplasm] + 0.046 Lys-tRNA(Lys) [cytoplasm] + 0.089 Leu-tRNA(Leu) [cytoplasm] + 0.022 Met-tRNA(Met) [cytoplasm] + 0.031 Asn-tRNA(Asn) [cytoplasm] + 0.034 Pro-tRNA(Pro) [cytoplasm] + 0.026 Gln-tRNA(Gln) [cytoplasm] + 0.034 Arg-tRNA(Arg) [cytoplasm] + 0.071 Ser-tRNA(Ser) [cytoplasm] + 0.056 Thr-tRNA(Thr) [cytoplasm] + 0.079 Val-tRNA(Val) [cytoplasm] + 0.015 Trp-tRNA(Trp) [cytoplasm] + 0.023 Tyr-tRNA(Tyr) [cytoplasm] + 4.735 ATP [cytoplasm] + 0.001 GPI anchored protein (1 short and 1 long chain FAs) [endoplasmic reticulum] + 0.002 protein N-glycosylated [cell envelope] → 0.103 tRNA(Ala) [cytoplasm] + 1.894 GDP [cytoplasm] + 6.629 phosphate [cytoplasm] + 7.576 H+ [cytoplasm] + 0.009 tRNA(Cys) [cytoplasm] + 0.053 tRNA(Asp) [cytoplasm] + 0.061 tRNA(Glu) [cytoplasm] + 0.037 tRNA(Phe) [cytoplasm] + 0.076 tRNA(Gly) [cytoplasm] + 0.013 tRNA(His) [cytoplasm] + 0.069 tRNA(Ile) [cytoplasm] + 0.046 tRNA(Lys) [cytoplasm] + 0.089 tRNA(Leu) [cytoplasm] + 0.022 tRNA(Met) [cytoplasm] + 0.031 tRNA(Asn) [cytoplasm] + 0.034 tRNA(Pro) [cytoplasm] + 0.026 tRNA(Gln) [cytoplasm] + 0.034 tRNA(Arg) [cytoplasm] + 0.071 tRNA(Ser) [cytoplasm] + 0.056 tRNA(Thr) [cytoplasm] + 0.079 tRNA(Val) [cytoplasm] + 0.015 tRNA(Trp) [cytoplasm] + 0.023 tRNA(Tyr) [cytoplasm] + 0.947 capacity pm_translation [cytoplasm] + 4.735 ADP [cytoplasm] + 0.04735 capacity pm_folding [cytoplasm] + 0.003 protein [endoplasmic reticulum] + 0.947 capacity pm_secretion [cytoplasm] + macromolecule YPL036W (P19657) [cell envelope]. production reaction for YPL036W (µmol), no gene assigned.
- macromolecule YPL036W (P19657) [cell envelope] + 5.66506 fwd efficiency ATPS_iso2_enzyme [cytoplasm] → 0.947 compartment density for ce [cell envelope] + 0.947 compartment density for cell [cell]. ATPS_iso2_enzyme concentration (µmol), encoded by PMA2 [YPL036W].
- 0.042 Ala-tRNA(Ala) [cytoplasm] + 2.004 GTP [cytoplasm] + 4.008 H2O [cytoplasm] + 0.014 Cys-tRNA(Cys) [cytoplasm] + 0.052 Asp-tRNA(Asp) [cytoplasm] + 0.067 Glu-tRNA(Glu) [cytoplasm] + 0.038 Phe-tRNA(Phe) [cytoplasm] + 0.047 Gly-tRNA(Gly) [cytoplasm] + 0.034 His-tRNA(His) [cytoplasm] + 0.072 Ile-tRNA(Ile) [cytoplasm] + 0.079 Lys-tRNA(Lys) [cytoplasm] + 0.119 Leu-tRNA(Leu) [cytoplasm] + 0.015 Met-tRNA(Met) [cytoplasm] + 0.051 Asn-tRNA(Asn) [cytoplasm] + 0.041 Pro-tRNA(Pro) [cytoplasm] + 0.049 Gln-tRNA(Gln) [cytoplasm] + 0.046 Arg-tRNA(Arg) [cytoplasm] + 0.079 Ser-tRNA(Ser) [cytoplasm] + 0.052 Thr-tRNA(Thr) [cytoplasm] + 0.045 Val-tRNA(Val) [cytoplasm] + 0.018 Trp-tRNA(Trp) [cytoplasm] + 0.042 Tyr-tRNA(Tyr) [cytoplasm] + 2.004 ATP [cytoplasm] + 1.002 ATP [mitochondrion] + 1.002 H2O [mitochondrion] → 0.042 tRNA(Ala) [cytoplasm] + 2.004 GDP [cytoplasm] + 4.008 phosphate [cytoplasm] + 5.01 H+ [cytoplasm] + 0.014 tRNA(Cys) [cytoplasm] + 0.052 tRNA(Asp) [cytoplasm] + 0.067 tRNA(Glu) [cytoplasm] + 0.038 tRNA(Phe) [cytoplasm] + 0.047 tRNA(Gly) [cytoplasm] + 0.034 tRNA(His) [cytoplasm] + 0.072 tRNA(Ile) [cytoplasm] + 0.079 tRNA(Lys) [cytoplasm] + 0.119 tRNA(Leu) [cytoplasm] + 0.015 tRNA(Met) [cytoplasm] + 0.051 tRNA(Asn) [cytoplasm] + 0.041 tRNA(Pro) [cytoplasm] + 0.049 tRNA(Gln) [cytoplasm] + 0.046 tRNA(Arg) [cytoplasm] + 0.079 tRNA(Ser) [cytoplasm] + 0.052 tRNA(Thr) [cytoplasm] + 0.045 tRNA(Val) [cytoplasm] + 0.018 tRNA(Trp) [cytoplasm] + 0.042 tRNA(Tyr) [cytoplasm] + 1.002 capacity pm_translation [cytoplasm] + 2.004 ADP [cytoplasm] + 0.0501 capacity pm_folding [cytoplasm] + 0.0501 capacity pm_tom_translocation [cytoplasm] + 1.002 ADP [mitochondrion] + 1.002 phosphate [mitochondrion] + 1.002 H+ [mitochondrion] + 0.0501 capacity pm_tim23_translocation [cytoplasm] + macromolecule YPL040C (P48526) [mitochondrion]. production reaction for YPL040C (µmol), no gene assigned.
- macromolecule YPL040C (P48526) [mitochondrion] + 14.058 fwd efficiency ILETRSm_enzyme [cytoplasm] → 1.002 compartment density for m [mitochondrion] + 1.002 compartment density for cell [cell]. ILETRSm_enzyme concentration (µmol), encoded by ISM1 [YPL040C].
- 0.023 Ala-tRNA(Ala) [cytoplasm] + 0.892 GTP [cytoplasm] + 1.338 H2O [cytoplasm] + 0.007 Cys-tRNA(Cys) [cytoplasm] + 0.031 Asp-tRNA(Asp) [cytoplasm] + 0.034 Glu-tRNA(Glu) [cytoplasm] + 0.034 Phe-tRNA(Phe) [cytoplasm] + 0.023 Gly-tRNA(Gly) [cytoplasm] + 0.009 His-tRNA(His) [cytoplasm] + 0.036 Ile-tRNA(Ile) [cytoplasm] + 0.035 Lys-tRNA(Lys) [cytoplasm] + 0.027 Leu-tRNA(Leu) [cytoplasm] + 0.012 Met-tRNA(Met) [cytoplasm] + 0.028 Asn-tRNA(Asn) [cytoplasm] + 0.02 Pro-tRNA(Pro) [cytoplasm] + 0.017 Gln-tRNA(Gln) [cytoplasm] + 0.017 Arg-tRNA(Arg) [cytoplasm] + 0.03 Ser-tRNA(Ser) [cytoplasm] + 0.015 Thr-tRNA(Thr) [cytoplasm] + 0.018 Val-tRNA(Val) [cytoplasm] + 0.012 Trp-tRNA(Trp) [cytoplasm] + 0.018 Tyr-tRNA(Tyr) [cytoplasm] + 0.446 ATP [cytoplasm] → 0.023 tRNA(Ala) [cytoplasm] + 0.892 GDP [cytoplasm] + 1.338 phosphate [cytoplasm] + 1.784 H+ [cytoplasm] + 0.007 tRNA(Cys) [cytoplasm] + 0.031 tRNA(Asp) [cytoplasm] + 0.034 tRNA(Glu) [cytoplasm] + 0.034 tRNA(Phe) [cytoplasm] + 0.023 tRNA(Gly) [cytoplasm] + 0.009 tRNA(His) [cytoplasm] + 0.036 tRNA(Ile) [cytoplasm] + 0.035 tRNA(Lys) [cytoplasm] + 0.027 tRNA(Leu) [cytoplasm] + 0.012 tRNA(Met) [cytoplasm] + 0.028 tRNA(Asn) [cytoplasm] + 0.02 tRNA(Pro) [cytoplasm] + 0.017 tRNA(Gln) [cytoplasm] + 0.017 tRNA(Arg) [cytoplasm] + 0.03 tRNA(Ser) [cytoplasm] + 0.015 tRNA(Thr) [cytoplasm] + 0.018 tRNA(Val) [cytoplasm] + 0.012 tRNA(Trp) [cytoplasm] + 0.018 tRNA(Tyr) [cytoplasm] + 0.446 capacity pm_translation [cytoplasm] + 0.446 ADP [cytoplasm] + 0.0223 capacity pm_folding [cytoplasm] + macromolecule YPL053C (P54070) [Golgi]. production reaction for YPL053C (µmol), no gene assigned.
- macromolecule YPL053C (P54070) [Golgi] + 17.766 fwd efficiency r_0192_iso8_enzyme [cytoplasm] → 0.446 compartment density for g [Golgi] + 0.446 compartment density for cell [cell]. r_0192_iso8_enzyme concentration (µmol), encoded by KTR6 [YPL053C].
- 0.015 Ala-tRNA(Ala) [cytoplasm] + 0.764 GTP [cytoplasm] + 1.146 H2O [cytoplasm] + 0.007 Cys-tRNA(Cys) [cytoplasm] + 0.025 Asp-tRNA(Asp) [cytoplasm] + 0.016 Glu-tRNA(Glu) [cytoplasm] + 0.022 Phe-tRNA(Phe) [cytoplasm] + 0.015 Gly-tRNA(Gly) [cytoplasm] + 0.009 His-tRNA(His) [cytoplasm] + 0.028 Ile-tRNA(Ile) [cytoplasm] + 0.036 Lys-tRNA(Lys) [cytoplasm] + 0.049 Leu-tRNA(Leu) [cytoplasm] + 0.007 Met-tRNA(Met) [cytoplasm] + 0.016 Asn-tRNA(Asn) [cytoplasm] + 0.018 Pro-tRNA(Pro) [cytoplasm] + 0.007 Gln-tRNA(Gln) [cytoplasm] + 0.016 Arg-tRNA(Arg) [cytoplasm] + 0.03 Ser-tRNA(Ser) [cytoplasm] + 0.02 Thr-tRNA(Thr) [cytoplasm] + 0.013 Val-tRNA(Val) [cytoplasm] + 0.009 Trp-tRNA(Trp) [cytoplasm] + 0.024 Tyr-tRNA(Tyr) [cytoplasm] + 0.382 ATP [cytoplasm] → 0.015 tRNA(Ala) [cytoplasm] + 0.764 GDP [cytoplasm] + 1.146 phosphate [cytoplasm] + 1.528 H+ [cytoplasm] + 0.007 tRNA(Cys) [cytoplasm] + 0.025 tRNA(Asp) [cytoplasm] + 0.016 tRNA(Glu) [cytoplasm] + 0.022 tRNA(Phe) [cytoplasm] + 0.015 tRNA(Gly) [cytoplasm] + 0.009 tRNA(His) [cytoplasm] + 0.028 tRNA(Ile) [cytoplasm] + 0.036 tRNA(Lys) [cytoplasm] + 0.049 tRNA(Leu) [cytoplasm] + 0.007 tRNA(Met) [cytoplasm] + 0.016 tRNA(Asn) [cytoplasm] + 0.018 tRNA(Pro) [cytoplasm] + 0.007 tRNA(Gln) [cytoplasm] + 0.016 tRNA(Arg) [cytoplasm] + 0.03 tRNA(Ser) [cytoplasm] + 0.02 tRNA(Thr) [cytoplasm] + 0.013 tRNA(Val) [cytoplasm] + 0.009 tRNA(Trp) [cytoplasm] + 0.024 tRNA(Tyr) [cytoplasm] + 0.382 capacity pm_translation [cytoplasm] + 0.382 ADP [cytoplasm] + 0.0191 capacity pm_folding [cytoplasm] + macromolecule YPL057C (P33300) [Golgi]. production reaction for YPL057C (µmol), no gene assigned.
- 0.016 Ala-tRNA(Ala) [cytoplasm] + 0.826 GTP [cytoplasm] + 1.652 H2O [cytoplasm] + 0.003 Cys-tRNA(Cys) [cytoplasm] + 0.027 Asp-tRNA(Asp) [cytoplasm] + 0.024 Glu-tRNA(Glu) [cytoplasm] + 0.014 Phe-tRNA(Phe) [cytoplasm] + 0.019 Gly-tRNA(Gly) [cytoplasm] + 0.008 His-tRNA(His) [cytoplasm] + 0.032 Ile-tRNA(Ile) [cytoplasm] + 0.032 Lys-tRNA(Lys) [cytoplasm] + 0.066 Leu-tRNA(Leu) [cytoplasm] + 0.015 Met-tRNA(Met) [cytoplasm] + 0.021 Asn-tRNA(Asn) [cytoplasm] + 0.01 Pro-tRNA(Pro) [cytoplasm] + 0.011 Gln-tRNA(Gln) [cytoplasm] + 0.024 Arg-tRNA(Arg) [cytoplasm] + 0.036 Ser-tRNA(Ser) [cytoplasm] + 0.022 Thr-tRNA(Thr) [cytoplasm] + 0.02 Val-tRNA(Val) [cytoplasm] + 0.001 Trp-tRNA(Trp) [cytoplasm] + 0.012 Tyr-tRNA(Tyr) [cytoplasm] + 0.826 ATP [cytoplasm] + 0.413 ATP [mitochondrion] + 0.413 H2O [mitochondrion] → 0.016 tRNA(Ala) [cytoplasm] + 0.826 GDP [cytoplasm] + 1.652 phosphate [cytoplasm] + 2.065 H+ [cytoplasm] + 0.003 tRNA(Cys) [cytoplasm] + 0.027 tRNA(Asp) [cytoplasm] + 0.024 tRNA(Glu) [cytoplasm] + 0.014 tRNA(Phe) [cytoplasm] + 0.019 tRNA(Gly) [cytoplasm] + 0.008 tRNA(His) [cytoplasm] + 0.032 tRNA(Ile) [cytoplasm] + 0.032 tRNA(Lys) [cytoplasm] + 0.066 tRNA(Leu) [cytoplasm] + 0.015 tRNA(Met) [cytoplasm] + 0.021 tRNA(Asn) [cytoplasm] + 0.01 tRNA(Pro) [cytoplasm] + 0.011 tRNA(Gln) [cytoplasm] + 0.024 tRNA(Arg) [cytoplasm] + 0.036 tRNA(Ser) [cytoplasm] + 0.022 tRNA(Thr) [cytoplasm] + 0.02 tRNA(Val) [cytoplasm] + 0.001 tRNA(Trp) [cytoplasm] + 0.012 tRNA(Tyr) [cytoplasm] + 0.413 capacity pm_translation [cytoplasm] + 0.826 ADP [cytoplasm] + 0.02065 capacity pm_folding [cytoplasm] + 0.02065 capacity pm_tom_translocation [cytoplasm] + 0.413 ADP [mitochondrion] + 0.413 phosphate [mitochondrion] + 0.413 H+ [mitochondrion] + 0.02065 capacity pm_tim22_translocation [cytoplasm] + macromolecule YPL060W (Q02783) [mitochondrial membrane]. production reaction for YPL060W (µmol), no gene assigned.
- macromolecule YPL060W (Q02783) [mitochondrial membrane] + 45 fwd efficiency tx_mg2_c2m_iso2_enzyme [cytoplasm] + 45 rev efficiency tx_mg2_c2m_iso2_enzyme [cytoplasm] → 0.413 compartment density for mm [mitochondrial membrane] + 0.413 compartment density for cell [cell]. tx_mg2_c2m_iso2_enzyme concentration (µmol), encoded by MFM1 [YPL060W].
- 0.044 Ala-tRNA(Ala) + GTP + 1.5 H2O + 0.007 Cys-tRNA(Cys) + 0.027 Asp-tRNA(Asp) + 0.036 Glu-tRNA(Glu) + 0.021 Phe-tRNA(Phe) + 0.045 Gly-tRNA(Gly) + 0.004 His-tRNA(His) + 0.035 Ile-tRNA(Ile) + 0.037 Lys-tRNA(Lys) + 0.038 Leu-tRNA(Leu) + 0.011 Met-tRNA(Met) + 0.027 Asn-tRNA(Asn) + 0.021 Pro-tRNA(Pro) + 0.011 Gln-tRNA(Gln) + 0.017 Arg-tRNA(Arg) + 0.024 Ser-tRNA(Ser) + 0.037 Thr-tRNA(Thr) + 0.038 Val-tRNA(Val) + 0.004 Trp-tRNA(Trp) + 0.016 Tyr-tRNA(Tyr) + 0.5 ATP → 0.044 tRNA(Ala) + GDP + 1.5 phosphate + 2 H+ + 0.007 tRNA(Cys) + 0.027 tRNA(Asp) + 0.036 tRNA(Glu) + 0.021 tRNA(Phe) + 0.045 tRNA(Gly) + 0.004 tRNA(His) + 0.035 tRNA(Ile) + 0.037 tRNA(Lys) + 0.038 tRNA(Leu) + 0.011 tRNA(Met) + 0.027 tRNA(Asn) + 0.021 tRNA(Pro) + 0.011 tRNA(Gln) + 0.017 tRNA(Arg) + 0.024 tRNA(Ser) + 0.037 tRNA(Thr) + 0.038 tRNA(Val) + 0.004 tRNA(Trp) + 0.016 tRNA(Tyr) + 0.5 capacity pm_translation + 0.5 ADP + 0.025 capacity pm_folding + macromolecule YPL061W (P54115) in the cytoplasm. production reaction for YPL061W (µmol), no gene assigned.
- macromolecule YPL061W (P54115) [cytoplasm] + 9.08941 fwd efficiency ALDD2y_enzyme [cytoplasm] → 0.5 compartment density for c [cytoplasm] + 0.5 compartment density for cell [cell]. ALDD2y_enzyme concentration (µmol), encoded by ALD6 [YPL061W].
- macromolecule YPL061W (P54115) [cytoplasm] + 18.072 fwd efficiency r_4718_iso2_enzyme [cytoplasm] + 18.072 rev efficiency r_4718_iso2_enzyme [cytoplasm] → 0.5 compartment density for c [cytoplasm] + 0.5 compartment density for cell [cell]. r_4718_iso2_enzyme concentration (µmol), encoded by ALD6 [YPL061W].
- macromolecule YPL061W (P54115) [cytoplasm] + 11.898 fwd efficiency r_4719_iso2_enzyme [cytoplasm] + 11.898 rev efficiency r_4719_iso2_enzyme [cytoplasm] → 0.5 compartment density for c [cytoplasm] + 0.5 compartment density for cell [cell]. r_4719_iso2_enzyme concentration (µmol), encoded by ALD6 [YPL061W].
- macromolecule YPL061W (P54115) [cytoplasm] + 15.156 fwd efficiency ALDD20y_enzyme [cytoplasm] → 0.5 compartment density for c [cytoplasm] + 0.5 compartment density for cell [cell]. ALDD20y_enzyme concentration (µmol), encoded by ALD6 [YPL061W].
- 0.022 Ala-tRNA(Ala) + 0.952 GTP + 1.428 H2O + 0.001 Cys-tRNA(Cys) + 0.031 Asp-tRNA(Asp) + 0.042 Glu-tRNA(Glu) + 0.022 Phe-tRNA(Phe) + 0.024 Gly-tRNA(Gly) + 0.008 His-tRNA(His) + 0.023 Ile-tRNA(Ile) + 0.051 Lys-tRNA(Lys) + 0.047 Leu-tRNA(Leu) + 0.014 Met-tRNA(Met) + 0.02 Asn-tRNA(Asn) + 0.026 Pro-tRNA(Pro) + 0.02 Gln-tRNA(Gln) + 0.021 Arg-tRNA(Arg) + 0.037 Ser-tRNA(Ser) + 0.022 Thr-tRNA(Thr) + 0.018 Val-tRNA(Val) + 0.006 Trp-tRNA(Trp) + 0.021 Tyr-tRNA(Tyr) + 0.476 ATP → 0.022 tRNA(Ala) + 0.952 GDP + 1.428 phosphate + 1.904 H+ + 0.001 tRNA(Cys) + 0.031 tRNA(Asp) + 0.042 tRNA(Glu) + 0.022 tRNA(Phe) + 0.024 tRNA(Gly) + 0.008 tRNA(His) + 0.023 tRNA(Ile) + 0.051 tRNA(Lys) + 0.047 tRNA(Leu) + 0.014 tRNA(Met) + 0.02 tRNA(Asn) + 0.026 tRNA(Pro) + 0.02 tRNA(Gln) + 0.021 tRNA(Arg) + 0.037 tRNA(Ser) + 0.022 tRNA(Thr) + 0.018 tRNA(Val) + 0.006 tRNA(Trp) + 0.021 tRNA(Tyr) + 0.476 capacity pm_translation + 0.476 ADP + 0.0238 capacity pm_folding + macromolecule YPL063W (Q02776) in the cytoplasm. production reaction for YPL063W (µmol), no gene assigned.
- 0.011 Ala-tRNA(Ala) + 0.67 GTP + 1.005 H2O + 0.02 Asp-tRNA(Asp) + 0.02 Glu-tRNA(Glu) + 0.013 Phe-tRNA(Phe) + 0.012 Gly-tRNA(Gly) + 0.013 His-tRNA(His) + 0.033 Ile-tRNA(Ile) + 0.018 Lys-tRNA(Lys) + 0.051 Leu-tRNA(Leu) + 0.01 Met-tRNA(Met) + 0.029 Asn-tRNA(Asn) + 0.013 Pro-tRNA(Pro) + 0.015 Gln-tRNA(Gln) + 0.012 Arg-tRNA(Arg) + 0.022 Ser-tRNA(Ser) + 0.019 Thr-tRNA(Thr) + 0.011 Val-tRNA(Val) + 0.002 Trp-tRNA(Trp) + 0.011 Tyr-tRNA(Tyr) + 0.002 Mg(2+) + 0.335 ATP → 0.011 tRNA(Ala) + 0.67 GDP + 1.005 phosphate + 1.34 H+ + 0.02 tRNA(Asp) + 0.02 tRNA(Glu) + 0.013 tRNA(Phe) + 0.012 tRNA(Gly) + 0.013 tRNA(His) + 0.033 tRNA(Ile) + 0.018 tRNA(Lys) + 0.051 tRNA(Leu) + 0.01 tRNA(Met) + 0.029 tRNA(Asn) + 0.013 tRNA(Pro) + 0.015 tRNA(Gln) + 0.012 tRNA(Arg) + 0.022 tRNA(Ser) + 0.019 tRNA(Thr) + 0.011 tRNA(Val) + 0.002 tRNA(Trp) + 0.011 tRNA(Tyr) + 0.335 capacity pm_translation + 0.335 ADP + 0.01675 capacity pm_folding + macromolecule YPL069C (Q12051) in the cytoplasm. production reaction for YPL069C (µmol), no gene assigned.
- macromolecule YPL069C (Q12051) [cytoplasm] + 2.65525 fwd efficiency FRTT_enzyme [cytoplasm] → 0.335 compartment density for c [cytoplasm] + 0.335 compartment density for cell [cell]. FRTT_enzyme concentration (µmol), encoded by BTS1 [YPL069C].
- 0.012 Ala-tRNA(Ala) [cytoplasm] + 0.56 GTP [cytoplasm] + 0.84 H2O [cytoplasm] + 0.002 Cys-tRNA(Cys) [cytoplasm] + 0.014 Asp-tRNA(Asp) [cytoplasm] + 0.004 Glu-tRNA(Glu) [cytoplasm] + 0.019 Phe-tRNA(Phe) [cytoplasm] + 0.002 Gly-tRNA(Gly) [cytoplasm] + 0.001 His-tRNA(His) [cytoplasm] + 0.033 Ile-tRNA(Ile) [cytoplasm] + 0.016 Lys-tRNA(Lys) [cytoplasm] + 0.037 Leu-tRNA(Leu) [cytoplasm] + 0.004 Met-tRNA(Met) [cytoplasm] + 0.011 Asn-tRNA(Asn) [cytoplasm] + 0.013 Pro-tRNA(Pro) [cytoplasm] + 0.006 Gln-tRNA(Gln) [cytoplasm] + 0.011 Arg-tRNA(Arg) [cytoplasm] + 0.032 Ser-tRNA(Ser) [cytoplasm] + 0.024 Thr-tRNA(Thr) [cytoplasm] + 0.015 Val-tRNA(Val) [cytoplasm] + 0.009 Trp-tRNA(Trp) [cytoplasm] + 0.015 Tyr-tRNA(Tyr) [cytoplasm] + 0.28 ATP [cytoplasm] → 0.012 tRNA(Ala) [cytoplasm] + 0.56 GDP [cytoplasm] + 0.84 phosphate [cytoplasm] + 1.12 H+ [cytoplasm] + 0.002 tRNA(Cys) [cytoplasm] + 0.014 tRNA(Asp) [cytoplasm] + 0.004 tRNA(Glu) [cytoplasm] + 0.019 tRNA(Phe) [cytoplasm] + 0.002 tRNA(Gly) [cytoplasm] + 0.001 tRNA(His) [cytoplasm] + 0.033 tRNA(Ile) [cytoplasm] + 0.016 tRNA(Lys) [cytoplasm] + 0.037 tRNA(Leu) [cytoplasm] + 0.004 tRNA(Met) [cytoplasm] + 0.011 tRNA(Asn) [cytoplasm] + 0.013 tRNA(Pro) [cytoplasm] + 0.006 tRNA(Gln) [cytoplasm] + 0.011 tRNA(Arg) [cytoplasm] + 0.032 tRNA(Ser) [cytoplasm] + 0.024 tRNA(Thr) [cytoplasm] + 0.015 tRNA(Val) [cytoplasm] + 0.009 tRNA(Trp) [cytoplasm] + 0.015 tRNA(Tyr) [cytoplasm] + 0.28 capacity pm_translation [cytoplasm] + 0.28 ADP [cytoplasm] + 0.014 capacity pm_folding [cytoplasm] + macromolecule YPL076W (P46961) [endoplasmic reticulum]. production reaction for YPL076W (µmol), no gene assigned.
- 0.023 Ala-tRNA(Ala) [cytoplasm] + 0.488 GTP [cytoplasm] + 0.976 H2O [cytoplasm] + 0.001 Cys-tRNA(Cys) [cytoplasm] + 0.009 Asp-tRNA(Asp) [cytoplasm] + 0.018 Glu-tRNA(Glu) [cytoplasm] + 0.007 Phe-tRNA(Phe) [cytoplasm] + 0.01 Gly-tRNA(Gly) [cytoplasm] + 0.002 His-tRNA(His) [cytoplasm] + 0.013 Ile-tRNA(Ile) [cytoplasm] + 0.021 Lys-tRNA(Lys) [cytoplasm] + 0.027 Leu-tRNA(Leu) [cytoplasm] + 0.006 Met-tRNA(Met) [cytoplasm] + 0.01 Asn-tRNA(Asn) [cytoplasm] + 0.006 Pro-tRNA(Pro) [cytoplasm] + 0.013 Gln-tRNA(Gln) [cytoplasm] + 0.011 Arg-tRNA(Arg) [cytoplasm] + 0.026 Ser-tRNA(Ser) [cytoplasm] + 0.011 Thr-tRNA(Thr) [cytoplasm] + 0.023 Val-tRNA(Val) [cytoplasm] + 0.001 Trp-tRNA(Trp) [cytoplasm] + 0.006 Tyr-tRNA(Tyr) [cytoplasm] + 0.488 ATP [cytoplasm] + 0.244 ATP [mitochondrion] + 0.244 H2O [mitochondrion] → 0.023 tRNA(Ala) [cytoplasm] + 0.488 GDP [cytoplasm] + 0.976 phosphate [cytoplasm] + 1.22 H+ [cytoplasm] + 0.001 tRNA(Cys) [cytoplasm] + 0.009 tRNA(Asp) [cytoplasm] + 0.018 tRNA(Glu) [cytoplasm] + 0.007 tRNA(Phe) [cytoplasm] + 0.01 tRNA(Gly) [cytoplasm] + 0.002 tRNA(His) [cytoplasm] + 0.013 tRNA(Ile) [cytoplasm] + 0.021 tRNA(Lys) [cytoplasm] + 0.027 tRNA(Leu) [cytoplasm] + 0.006 tRNA(Met) [cytoplasm] + 0.01 tRNA(Asn) [cytoplasm] + 0.006 tRNA(Pro) [cytoplasm] + 0.013 tRNA(Gln) [cytoplasm] + 0.011 tRNA(Arg) [cytoplasm] + 0.026 tRNA(Ser) [cytoplasm] + 0.011 tRNA(Thr) [cytoplasm] + 0.023 tRNA(Val) [cytoplasm] + 0.001 tRNA(Trp) [cytoplasm] + 0.006 tRNA(Tyr) [cytoplasm] + 0.244 capacity pm_translation [cytoplasm] + 0.488 ADP [cytoplasm] + 0.0122 capacity pm_folding [cytoplasm] + 0.0122 capacity pm_tom_translocation [cytoplasm] + 0.244 ADP [mitochondrion] + 0.244 phosphate [mitochondrion] + 0.244 H+ [mitochondrion] + 0.0122 capacity pm_tim22_translocation [cytoplasm] + macromolecule YPL078C (P05626) [mitochondrial membrane]. production reaction for YPL078C (µmol), no gene assigned.
- 0.01 Ala-tRNA(Ala) [cytoplasm] + 0.634 GTP [cytoplasm] + 0.951 H2O [cytoplasm] + 0.004 Cys-tRNA(Cys) [cytoplasm] + 0.008 Asp-tRNA(Asp) [cytoplasm] + 0.015 Glu-tRNA(Glu) [cytoplasm] + 0.019 Phe-tRNA(Phe) [cytoplasm] + 0.019 Gly-tRNA(Gly) [cytoplasm] + 0.007 His-tRNA(His) [cytoplasm] + 0.033 Ile-tRNA(Ile) [cytoplasm] + 0.012 Lys-tRNA(Lys) [cytoplasm] + 0.039 Leu-tRNA(Leu) [cytoplasm] + 0.01 Met-tRNA(Met) [cytoplasm] + 0.01 Asn-tRNA(Asn) [cytoplasm] + 0.014 Pro-tRNA(Pro) [cytoplasm] + 0.009 Gln-tRNA(Gln) [cytoplasm] + 0.01 Arg-tRNA(Arg) [cytoplasm] + 0.019 Ser-tRNA(Ser) [cytoplasm] + 0.021 Thr-tRNA(Thr) [cytoplasm] + 0.022 Val-tRNA(Val) [cytoplasm] + 0.015 Trp-tRNA(Trp) [cytoplasm] + 0.021 Tyr-tRNA(Tyr) [cytoplasm] + 0.317 ATP [cytoplasm] → 0.01 tRNA(Ala) [cytoplasm] + 0.634 GDP [cytoplasm] + 0.951 phosphate [cytoplasm] + 1.268 H+ [cytoplasm] + 0.004 tRNA(Cys) [cytoplasm] + 0.008 tRNA(Asp) [cytoplasm] + 0.015 tRNA(Glu) [cytoplasm] + 0.019 tRNA(Phe) [cytoplasm] + 0.019 tRNA(Gly) [cytoplasm] + 0.007 tRNA(His) [cytoplasm] + 0.033 tRNA(Ile) [cytoplasm] + 0.012 tRNA(Lys) [cytoplasm] + 0.039 tRNA(Leu) [cytoplasm] + 0.01 tRNA(Met) [cytoplasm] + 0.01 tRNA(Asn) [cytoplasm] + 0.014 tRNA(Pro) [cytoplasm] + 0.009 tRNA(Gln) [cytoplasm] + 0.01 tRNA(Arg) [cytoplasm] + 0.019 tRNA(Ser) [cytoplasm] + 0.021 tRNA(Thr) [cytoplasm] + 0.022 tRNA(Val) [cytoplasm] + 0.015 tRNA(Trp) [cytoplasm] + 0.021 tRNA(Tyr) [cytoplasm] + 0.317 capacity pm_translation [cytoplasm] + 0.317 ADP [cytoplasm] + 0.01585 capacity pm_folding [cytoplasm] + macromolecule YPL087W (Q02896) [endoplasmic reticulum]. production reaction for YPL087W (µmol), no gene assigned.
- macromolecule YPL087W (Q02896) [endoplasmic reticulum] + 41.004 fwd efficiency r_0340_enzyme [cytoplasm] + 41.004 rev efficiency r_0340_enzyme [cytoplasm] → 0.317 compartment density for er [endoplasmic reticulum] + 0.317 compartment density for cell [cell]. r_0340_enzyme concentration (µmol), encoded by YDC1 [YPL087W].
- macromolecule YPL087W (Q02896) [endoplasmic reticulum] + 41.004 fwd efficiency r_0341_enzyme [cytoplasm] + 41.004 rev efficiency r_0341_enzyme [cytoplasm] → 0.317 compartment density for er [endoplasmic reticulum] + 0.317 compartment density for cell [cell]. r_0341_enzyme concentration (µmol), encoded by YDC1 [YPL087W].
- macromolecule YPL087W (Q02896) [endoplasmic reticulum] + 41.004 fwd efficiency r_0342_enzyme [cytoplasm] → 0.317 compartment density for er [endoplasmic reticulum] + 0.317 compartment density for cell [cell]. r_0342_enzyme concentration (µmol), encoded by YDC1 [YPL087W].
- macromolecule YPL087W (Q02896) [endoplasmic reticulum] + 41.004 fwd efficiency r_0343_enzyme [cytoplasm] → 0.317 compartment density for er [endoplasmic reticulum] + 0.317 compartment density for cell [cell]. r_0343_enzyme concentration (µmol), encoded by YDC1 [YPL087W].
- 0.017 Ala-tRNA(Ala) + 0.684 GTP + 1.026 H2O + 0.004 Cys-tRNA(Cys) + 0.018 Asp-tRNA(Asp) + 0.029 Glu-tRNA(Glu) + 0.013 Phe-tRNA(Phe) + 0.016 Gly-tRNA(Gly) + 0.011 His-tRNA(His) + 0.027 Ile-tRNA(Ile) + 0.027 Lys-tRNA(Lys) + 0.035 Leu-tRNA(Leu) + 0.01 Met-tRNA(Met) + 0.014 Asn-tRNA(Asn) + 0.011 Pro-tRNA(Pro) + 0.012 Gln-tRNA(Gln) + 0.019 Arg-tRNA(Arg) + 0.022 Ser-tRNA(Ser) + 0.018 Thr-tRNA(Thr) + 0.02 Val-tRNA(Val) + 0.005 Trp-tRNA(Trp) + 0.014 Tyr-tRNA(Tyr) + 0.342 ATP → 0.017 tRNA(Ala) + 0.684 GDP + 1.026 phosphate + 1.368 H+ + 0.004 tRNA(Cys) + 0.018 tRNA(Asp) + 0.029 tRNA(Glu) + 0.013 tRNA(Phe) + 0.016 tRNA(Gly) + 0.011 tRNA(His) + 0.027 tRNA(Ile) + 0.027 tRNA(Lys) + 0.035 tRNA(Leu) + 0.01 tRNA(Met) + 0.014 tRNA(Asn) + 0.011 tRNA(Pro) + 0.012 tRNA(Gln) + 0.019 tRNA(Arg) + 0.022 tRNA(Ser) + 0.018 tRNA(Thr) + 0.02 tRNA(Val) + 0.005 tRNA(Trp) + 0.014 tRNA(Tyr) + 0.342 capacity pm_translation + 0.342 ADP + 0.0171 capacity pm_folding + macromolecule YPL088W (Q02895) in the cytoplasm. production reaction for YPL088W (µmol), no gene assigned.